Staphylococcus_aureus_subsp._aureus_COL_SEED_model (yw595/SEED): Folate Biosynthesis
Organism: Staphylococcus aureus subsp. aureus COL
17 reactions and 13 genes.

1. GTP 7,8-8,9-dihydrolase, EC 3.5.4.16
   H2O + GTP → Formamidopyrimidine nucleoside triphosphate  (cytosol)
   Genes: peg.1065

2. Formamidopyrimidine nucleoside triphosphate 7,8-8,9-dihydrolase, EC 3.5.4.16
   H2O + Formamidopyrimidine nucleoside triphosphate ⇌ Formate + H+ + 2,5-Diaminopyrimidine nucleoside triphosphate  (cytosol)
   Genes: peg.1065

3. Formate:tetrahydrofolate ligase (ADP-forming), EC 3.5.4.9
   ATP + Formate + Tetrahydrofolate ⇌ ADP + Phosphate + 10-Formyltetrahydrofolate  (cytosol)
   Genes: peg.448

4. GTP 7,8-8,9-dihydrolase, EC 3.5.4.16
   2,5-Diaminopyrimidine nucleoside triphosphate ⇌ 2,5-Diamino-6-(5'-triphosphoryl-3',4'-trihydroxy-2'-oxopentyl)- amino-4-oxopyrimidine  (cytosol)
   Genes: peg.1065

5. 2-Amino-4-hydroxy-6-(erythro-1,2,3-trihydroxypropyl), EC 3.5.4.16
   2,5-Diamino-6-(5'-triphosphoryl-3',4'-trihydroxy-2'-oxopentyl)- amino-4-oxopyrimidine → H2O + 7,8-Dihydroneopterin 3'-triphosphate  (cytosol)
   Genes: peg.1065

6. 2-Amino-4-hydroxy-6-(D-erythro-1,2,3-trihydroxypropyl)-7,8-, EC 4.1.2.25
   Dihydroneopterin ⇌ Glycolaldehyde + 6-hydroxymethyl dihydropterin  (cytosol)
   Genes: peg.1014

7. ATP:2-amino-4-hydroxy-6-hydroxymethyl-7,8-dihydropteridine, EC 2.7.6.3
   ATP + 6-hydroxymethyl dihydropterin ⇌ AMP + 2-Amino-4-hydroxy-6-hydroxymethyl-7-8-dihydropteridinediphosphate  (cytosol)
   Genes: peg.1015

8. 2-Amino-4-hydroxy-6-hydroxymethyl-7,8-dihydropteridine-, EC 2.5.1.15
   ABEE + 2-Amino-4-hydroxy-6-hydroxymethyl-7-8-dihydropteridinediphosphate → PPi + Dihydropteroate  (cytosol)
   Genes: peg.1013

9. 2-Amino-4-hydroxy-6-hydroxymethyl-7,8-dihydropteridine:4-, EC 2.5.1.15
   ABEE + 6-hydroxymethyl dihydropterin ⇌ H2O + Dihydropteroate  (cytosol)
   Genes: peg.1013

10. 7,8-dihydropteroate:L-glutamate ligase (ADP-forming), EC 6.3.2.17
   ATP + L-Glutamate + Dihydropteroate → ADP + Phosphate + H+ + Dihydrofolate  (cytosol)
   Genes: peg.1812

11. 5,6,7,8-Tetrahydrofolate:NADP+ oxidoreductase, EC 1.5.1.3
   NADP + Tetrahydrofolate ⇌ NADPH + H+ + Dihydrofolate  (cytosol)
   Genes: peg.1696

12. Dihydrofolate:NADP+ oxidoreductase, EC 1.5.1.3
   NADP + Dihydrofolate ⇌ NADPH + H+ + Folate  (cytosol)
   Genes: peg.1696

13. 5,10-Methylenetetrahydrofolate:glycine hydroxymethyltransferase, EC 2.1.2.1
   H2O + Glycine + 5-10-Methylenetetrahydrofolate ⇌ L-Serine + Tetrahydrofolate  (cytosol)
   Genes: peg.2111

14. Tetrahydrofolate:L-glutamate gamma-ligase (ADP-forming), EC 6.3.2.17
   ATP + L-Glutamate + Tetrahydrofolate → ADP + Phosphate + H+ + THF-L-glutamate  (cytosol)
   Genes: peg.1812

15. 5,10-methylenetetrahydrofolate:NADP+ oxidoreductase, EC 1.5.1.5
   NADP + 5-10-Methylenetetrahydrofolate ⇌ NADPH + 5-10-Methenyltetrahydrofolate  (cytosol)
   Genes: peg.1240

16. chorismate:L-glutamine aminotransferase, EC 2.6.1.85
   L-Glutamine + Chorismate ⇌ L-Glutamate + ADC  (cytosol)
   Genes: (peg.1585) or (peg.262 and peg.2622)

17. 4-amino-4-deoxychorismate pyruvate-lyase, EC 4.1.3.38
   ADC → Pyruvate + H+ + ABEE  (cytosol)
   Genes: peg.2623